One subsystem of iMM904 (mtefagh/sparseQFCA.jl), a genome-scale metabolic model of Saccharomyces cerevisiae S288C: 4 reactions and 1 gene.
The model file names no subsystems; reactions are grouped by the subsystem or pathway that their identifiers have in BiGG, VMH, KEGG or MetaCyc, so a group may be only a fragment of its pathway.

1. Mevalonate kinase  gtp, EC 2.7.1.36
   GTP C10H12N5O14P3 + R Mevalonate C6H11O4 -> R 5 Phosphomevalonate C6H10O7P + GDP C10H12N5O11P2 + H+  (cytosol)
   Genes: ERG12 [YMR208W]

2. Mevalonate kinase  ctp, EC 2.7.1.36
   CTP C9H12N3O14P3 + R Mevalonate C6H11O4 -> R 5 Phosphomevalonate C6H10O7P + CDP C9H12N3O11P2 + H+  (cytosol)
   Genes: ERG12 [YMR208W]

3. Mevalonate kinase  atp, EC 2.7.1.36
   ATP C10H12N5O13P3 + R Mevalonate C6H11O4 -> R 5 Phosphomevalonate C6H10O7P + ADP C10H12N5O10P2 + H+  (cytosol)
   Genes: ERG12 [YMR208W]

4. Mevalonate kinase  utp, EC 2.7.1.36
   R Mevalonate C6H11O4 + UTP C9H11N2O15P3 -> R 5 Phosphomevalonate C6H10O7P + H+ + UDP C9H11N2O12P2  (cytosol)
   Genes: ERG12 [YMR208W]

Subsystem: Sterol Biosynthesis